Desulfitobacterium_0 (cgj-tang/MAMBO_MCMC_run): Carbon fixation in photosynthetic organisms
Organism: an organism or community that the file does not name
3 reactions and 6 genes.
The model file names no subsystems; reactions are grouped by the subsystem or pathway that their identifiers have in BiGG, VMH, KEGG or MetaCyc, so a group may be only a fragment of its pathway.

1. Sedoheptulose 1,7-bisphosphate D-glyceraldehyde-3-phosphate-lyase (rxn01334_c0), EC 4.1.2.-, 4.1.2.13
   Sedoheptulose 1,7-bisphosphate <-> Glycerone-phosphate + D-Erythrose4-phosphate  (cytosol_0)
   Genes: fig|138119__SBML_DOT)SBML_DOT__peg.5512

2. D Fructose 6 phosphate D glyceraldehyde 3 phosphate glycolaldehyde transferase (rxn00785_c0), EC 2.2.1.1
   D-fructose-6-phosphate + Glyceraldehyde3-phosphate <-> D-Xylulose5-phosphate + D-Erythrose4-phosphate  (cytosol_0)
   Genes: (fig|138119__SBML_DOT)SBML_DOT__peg.5435) or (fig|138119__SBML_DOT)SBML_DOT__peg.5436)

3. Sedoheptulose 1,7-bisphosphate 1-phosphohydrolase (rxn01345_c0), EC 3.1.3.11, 3.1.3.37
   H2O + Sedoheptulose 1,7-bisphosphate -> Phosphate + Sedoheptulose7-phosphate  (cytosol_0)
   Genes: (fig|138119__SBML_DOT)SBML_DOT__peg.3286) or (fig|138119__SBML_DOT)SBML_DOT__peg.1145)

Genes: fig|138119__SBML_DOT, SBML_DOT__peg.5512, SBML_DOT__peg.3286, SBML_DOT__peg.1145, SBML_DOT__peg.5435, SBML_DOT__peg.5436